Pathway: Galactose metabolism - Bartonella sp. JB63
KEGG pathway barj00052
Organism: Bartonella sp. JB63 (Prokaryotes > Bacteria > Alphaproteobacteria > Bartonella)
Derived from the reference map by orthology, which does not show that the pathway is active here.
Class: Metabolism > Carbohydrate metabolism

## Reactions
* D-Glucose 1-phosphate <=> UDP-glucose. UTP + D-Glucose 1-phosphate <=> Diphosphate + UDP-glucose (R00289, EC 2.7.7.9). Catalysed by UTP--glucose-1-phosphate uridylyltransferase: BJB63x_009440.
* D-Glucose 1-phosphate <=> alpha-D-Glucose 6-phosphate (R00959, EC 5.4.2.2). Catalysed by phosphoglucomutase: BJB63x_009930.
